Amino sugar and nucleotide sugar metabolism in an organism or community that the file does not name
Subsystem of Clostridioides_9 (cgj-tang/MAMBO_MCMC_run), a genome-scale metabolic model of an organism or community that the file does not name. It holds 12 reactions and 10 genes.
The model file names no subsystems; reactions are grouped by the subsystem or pathway that their identifiers have in BiGG, VMH, KEGG or MetaCyc, so a group may be only a fragment of its pathway.

- Acetyl-CoA + D-Glucosamine1-phosphate => CoA + H+ + N-Acetyl-D-glucosamine1-phosphate in the cytosol_0. Acetyl-CoA:D-glucosamine-1-phosphate N-acetyltransferase (EC 2.3.1.157), encoded by (kb|g.3022.peg.3209) and (kb|g.3022.peg.3209).
- UTP + N-Acetyl-D-glucosamine1-phosphate <=> PPi + UDP-N-acetylglucosamine in the cytosol_0. UTP:N-acetyl-alpha-D-glucosamine-1-phosphate uridylyltransferase (EC 2.7.7.23), encoded by (kb|g.3022.peg.3209) and (kb|g.3022.peg.3209).
- UDP-N-acetylglucosamine <=> UDP-N-acetyl-D-galactosamine in the cytosol_0. UDP-N-acetyl-D-glucosamine 4-epimerase (EC 5.1.3.2, 5.1.3.7), encoded by kb|g.3022.peg.2342.
- H2O + UDP-N-acetylglucosamine <=> UDP + N-Acetyl-D-mannosamine in the cytosol_0. UDP-N-acetyl-D-glucosamine 2-epimerase (EC 3.2.1.183, 5.1.3.14), encoded by kb|g.3022.peg.917.
- Neu5Ac <=> Pyruvate + N-Acetyl-D-mannosamine in the cytosol_0. N-Acetylneuraminate pyruvate-lyase (EC 2.7.1.59, 4.1.3.3, 4.2.1.66), encoded by kb|g.3022.peg.1150.
- ATP + N-Acetyl-D-mannosamine <=> ADP + N-Acetylmannosamine 6-phosphate in the cytosol_0. ATP:N-acyl-D-mannosamine 6-phosphotransferase (EC 2.7.1.60), encoded by kb|g.3022.peg.1217.
- N-Acetyl-D-glucosamine 6-phosphate <=> N-Acetylmannosamine 6-phosphate in the cytosol_0. N-Acetyl-D-glucosamine 6-phosphate 2-epimerase (EC 5.1.3.9), encoded by kb|g.3022.peg.1056.
- UDP-N-acetylglucosamine <=> UDP-N-acetyl-D-mannosamine in the cytosol_0. UDP-N-acetyl-D-glucosamine 2-epimerase (EC 5.1.3.14), encoded by kb|g.3022.peg.917.
- UDP-N-acetylglucosamine + Phosphoenolpyruvate => Phosphate + H+ + UDP-N-acetylglucosamine enolpyruvate in the cytosol_0. Phosphoenolpyruvate:UDP-N-acetyl-D-glucosamine (EC 2.5.1.7), encoded by unknown gene.
- NADP + UDP-MurNAc <=> NADPH + H+ + UDP-N-acetylglucosamine enolpyruvate in the cytosol_0. UDP-N-acetylmuramate:NADP+ oxidoreductase (EC 1.1.1.158, 1.3.1.98), encoded by kb|g.3022.peg.2727.
- H2O + N-Acetyl-D-glucosamine 6-phosphate <=> Acetate + D-Glucosamine phosphate in the cytosol_0. N-Acetyl-D-glucosamine-6-phosphate amidohydrolase (EC 3.5.1.25), encoded by (kb|g.3022.peg.2328) or (kb|g.3022.peg.541).
- H2O + D-Glucosamine phosphate => NH3 + D-fructose-6-phosphate in the cytosol_0. D-Glucosamine-6-phosphate ketol-isomerase(deaminating) (EC 3.5.99.6), encoded by kb|g.3022.peg.663.

Genes: kb|g.3022.peg.3209, kb|g.3022.peg.1056, kb|g.3022.peg.2342, kb|g.3022.peg.1150, kb|g.3022.peg.663, kb|g.3022.peg.917, kb|g.3022.peg.2328, kb|g.3022.peg.541, kb|g.3022.peg.1217, kb|g.3022.peg.2727